One subsystem of Antarctobacter_heliothermus (AuReMe/HoloInteract), a genome-scale metabolic model of Antarctobacter heliothermus: 4 reactions and 5 genes.
The model file names no subsystems; reactions are grouped by the subsystem or pathway that their identifiers have in BiGG, VMH, KEGG or MetaCyc, so a group may be only a fragment of its pathway.

1. RXN2B4Q-49
   UDP-2-acetamido-2,3-dideoxy-3-{[(3R)-3-hydroxyhexadecanoyl]amino}-α-D-glucopyranose + H2O → UDP-3-N-[(3R)-3-hydroxyhexanoyl]-α-3-amino-3-deoxy-D-glucosamine + acetate  (cytosol)
   Genes: BSI__Pflu_U_BE1__k141_17666_2

2. RXN2B4Q-50
   a (3R)-3-hydroxydodecanoyl-[acp] + UDP-3-N-[(3R)-3-hydroxyhexanoyl]-α-3-amino-3-deoxy-D-glucosamine → UDP-2-N-[(3R)-3-hydroxydodecanoyl]-3-N-[(3R)-3-hydroxyhexanoyl]-α-3-amino-3-deoxy-D-glucosamine + a soluble [acyl-carrier protein] + H+  (cytosol)
   Genes: BSI__Pflu_U_BE1__k141_33934_3

3. RXN2B4Q-52
   lipid X (Brucella) + UDP-2-N-[(3R)-3-hydroxydodecanoyl]-3-N-[(3R)-3-hydroxyhexanoyl]-α-3-amino-3-deoxy-D-glucosamine → dephospho-lipid IVA (Brucella) + UDP + H+  (cytosol)
   Genes: (BSI__Pflu_U_BE1__k141_61608_10) or (BSI__Pflu_U_BE1__k141_123684_16)

4. RXN2B4Q-53
   dephospho-lipid IVA (Brucella) + ATP → lipid IVA (Brucella) + ADP + H+  (cytosol)
   Genes: BSI__Pflu_U_BE1__k141_143667_3

Subsystem: lipid IVA biosynthesis (2,3-diamino-2,3-dideoxy-D-glucopyranose-containing)